One subsystem of SRR9275130.asm1 (Gibbons-Lab/2021_microbiome_course_data), a genome-scale metabolic model of an organism or community that the file does not name: 138 reactions and 84 genes.
The model file names no subsystems; reactions are grouped by the subsystem or pathway that their identifiers have in BiGG, VMH, KEGG or MetaCyc, so a group may be only a fragment of its pathway.

1. 2 Phosphoglycolate transport inout via proton symport
   2-Phosphoglycolate [extracellular space] + H+ [extracellular space] <-> 2-Phosphoglycolate [cytosol] + H+ [cytosol]

2. 3  AMP transport inout via proton symport
   3 AMP [extracellular space] + H+ [extracellular space] -> 3 AMP [cytosol] + H+ [cytosol]

3. 3  CMP transport in via proton symport
   3 CMP [extracellular space] + H+ [extracellular space] -> 3 CMP [cytosol] + H+ [cytosol]

4. 3 methylbutanoic acid transport H symport
   3 methylbutanoic acid [cytosol] + H+ [cytosol] <-> 3 methylbutanoic acid [extracellular space] + H+ [extracellular space]

5. 3  UMP transport in via proton symport
   3 UMP [extracellular space] + H+ [extracellular space] -> 3 UMP [cytosol] + H+ [cytosol]

6. MNXR68734
   4-Hydroxy-benzyl alcohol [extracellular space] <-> 4-Hydroxy-benzyl alcohol [cytosol]

7. Trans-4-Hydroxy-L-proline transport (transport mechanism unknown - evidence from biolog data)
   Trans 4 Hydroxy L proline [extracellular space] <-> Trans 4 Hydroxy L proline [cytosol]

8. 5-Dehydro-D-gluconate transport (transport mechanism unknown - evidence from biolog data)
   5-Dehydro-D-gluconate [extracellular space] <-> 5-Dehydro-D-gluconate [cytosol]

9. L-alanine transport via ABC system
   L-Alanine [extracellular space] + ATP [cytosol] + H2O [cytosol] -> ADP [cytosol] + L-Alanine [cytosol] + H+ [cytosol] + Phosphate [cytosol]
   Genes: k141_10_28 or k141_193_7 or k141_39_6 or k141_39_8

10. L-arabinose transport via proton symport
   L-Arabinose [extracellular space] + H+ [extracellular space] -> L-Arabinose [cytosol] + H+ [cytosol]
   Genes: k141_105_53 or k141_119_2

11. L asparagine reversible transport via proton symport
   L-Asparagine [extracellular space] + H+ [extracellular space] -> L-Asparagine [cytosol] + H+ [cytosol]
   Genes: k141_202_46

12. Arsenite transport via diffusion (extracellular to cytoplasm)
   Arsenite [cytosol] <-> Arsenite [extracellular space]

13. L-aspartate transport via ABC system, EC 3.6.3.21
   L-Aspartate [extracellular space] + ATP [cytosol] + H2O [cytosol] -> ADP [cytosol] + L-Aspartate [cytosol] + H+ [cytosol] + Phosphate [cytosol]
   Genes: k141_10_28 or k141_193_7 or k141_39_6 or k141_44_14

14. L aspartate reversible transport via proton symport
   L-Aspartate [extracellular space] + H+ [extracellular space] -> L-Aspartate [cytosol] + H+ [cytosol]
   Genes: k141_202_46

15. Biotin ABC transporter
   ATP [cytosol] + Biotin [extracellular space] + H2O [cytosol] -> ADP [cytosol] + Biotin [cytosol] + H+ [cytosol] + Phosphate [cytosol]
   Genes: k141_151_70 and k141_184_1

16. Calcium efflux  via ABC system, EC 3.6.3.8
   ATP [cytosol] + Calcium [cytosol] + H2O [cytosol] -> ADP [cytosol] + Calcium [extracellular space] + H+ [cytosol] + Phosphate [cytosol]
   Genes: k141_33_20

17. Cadmium transport out via ABC system, EC 3.6.3.3, 3.6.3.46
   ATP [cytosol] + Cadmium [cytosol] + H2O [cytosol] -> ADP [cytosol] + Cadmium [extracellular space] + H+ [cytosol] + Phosphate [cytosol]
   Genes: k141_217_5 or k141_300_12

18. Choline sulfate transport in via ABC system
   ATP [cytosol] + Choline sulfate [extracellular space] + H2O [cytosol] -> ADP [cytosol] + Choline sulfate [cytosol] + H+ [cytosol] + Phosphate [cytosol]
   Genes: k141_249_85

19. L-carnitine transport via ABC system
   ATP [cytosol] + L-Carnitine [extracellular space] + H2O [cytosol] -> ADP [cytosol] + L-Carnitine [cytosol] + H+ [cytosol] + Phosphate [cytosol]
   Genes: k141_249_85

20. Chromate transport out via proton antiport
   Chromate [cytosol] + H+ [extracellular space] -> Chromate [extracellular space] + H+ [cytosol]
   Genes: k141_176_37

21. L-cysteine transport via ABC system, EC 3.6.3.21
   ATP [cytosol] + L-Cysteine [extracellular space] + H2O [cytosol] -> ADP [cytosol] + L-Cysteine [cytosol] + H+ [cytosol] + Phosphate [cytosol]
   Genes: k141_10_28 or k141_193_7 or k141_39_6 or k141_44_14

22. Major Facilitator(MFS) TCDB:2.A.1.14.6
   Chloride [extracellular space] <-> Chloride [cytosol]
   Genes: k141_176_11

23. D-alanine transport via proton symport
   D-Alanine [extracellular space] + H+ [extracellular space] -> D-Alanine [cytosol] + H+ [cytosol]
   Genes: k141_328_16

24. Dodecanoate transport via proton symport
   Dodecanoate (n-C12:0) [periplasm] + H+ [periplasm] -> Dodecanoate (n-C12:0) [cytosol] + H+ [cytosol]

25. 5-Deoxy-D-ribose transport by diffusion
   5'-deoxyribose [cytosol] -> 5'-deoxyribose [extracellular space]

26. D-serine transport via proton symport
   H+ [extracellular space] + D-Serine [extracellular space] -> H+ [cytosol] + D-Serine [cytosol]
   Genes: k141_328_16

27. 1-deoxy-d-xyluose transport
   1-deoxy-D-xylulose [extracellular space] <-> 1-deoxy-D-xylulose [periplasm]

28. Iron (II) transport via ABC system
   ATP [cytosol] + Fe2+ [extracellular space] + H2O [cytosol] -> ADP [cytosol] + Fe2+ [cytosol] + H+ [cytosol] + Phosphate [cytosol]
   Genes: k141_297_23 or k141_304_5

29. Iron (III) transport via ABC system, EC 3.6.3.30
   ATP [cytosol] + Iron (Fe3+) [extracellular space] + H2O [cytosol] -> ADP [cytosol] + Iron (Fe3+) [cytosol] + H+ [cytosol] + Phosphate [cytosol]
   Genes: k141_101_4 or k141_10_48 or k141_10_49 or k141_304_5 or k141_34_28 or (k141_10_49 and k141_304_5)

30. Iron  III  dicitrate transport via ABC system
   ATP [cytosol] + 2 Citrate [extracellular space] + Iron (Fe3+) [extracellular space] + H2O [cytosol] -> ADP [cytosol] + 2 Citrate [cytosol] + Iron (Fe3+) [cytosol] + H+ [cytosol] + Phosphate [cytosol]
   Genes: k141_10_48 or k141_184_21 or k141_190_72 or k141_273_50 or (k141_10_48 and k141_304_4) or (k141_151_70 and k141_304_4) or (k141_273_50 and k141_304_4)

31. D-fructose transport in via proton symport (periplasm)
   D-Fructose [periplasm] + H+ [periplasm] -> D-Fructose [cytosol] + H+ [cytosol]
   Genes: k141_105_53

32. Galactarate transport in via proton symport
   D Galactarate [extracellular space] + H+ [extracellular space] -> D Galactarate [cytosol] + H+ [cytosol]
   Genes: k141_262_66

33. Galactomannan transport via ABC system
   ATP [cytosol] + Galactomannan(n=4 repeat units mannose, alpha-1,4 man) [extracellular space] + H2O [cytosol] -> ADP [cytosol] + Galactomannan(n=4 repeat units mannose, alpha-1,4 man) [cytosol] + H+ [cytosol] + Phosphate [cytosol]
   Genes: k141_39_6

34. Galactomannan transport via ABC system
   ATP [cytosol] + Galactomannan(n=6 repeat units mannose, alpha-1,4 man) [extracellular space] + H2O [cytosol] -> ADP [cytosol] + Galactomannan(n=6 repeat units mannose, alpha-1,4 man) [cytosol] + H+ [cytosol] + Phosphate [cytosol]
   Genes: k141_39_6

35. Galactitol transport via PEP:Pyr PTS
   Galactitol [extracellular space] + Phosphoenolpyruvate [cytosol] -> Galactitol 1-phosphate [cytosol] + Pyruvate [cytosol]
   Genes: k141_262_68

36. D-galacturonate transport via proton symport, reversible
   D-Galacturonate [extracellular space] + H+ [extracellular space] -> D-Galacturonate [cytosol] + H+ [cytosol]
   Genes: k141_262_66

37. D galactose transport in via proton symport
   D-Galactose [extracellular space] + H+ [extracellular space] -> D-Galactose [cytosol] + H+ [cytosol]
   Genes: k141_105_53 or k141_60_4

38. Glucomannan transport via ABC system
   ATP [cytosol] + Glucomannan (n=4 repeat units, glc beta-1,4 man) [extracellular space] + H2O [cytosol] -> ADP [cytosol] + Glucomannan (n=4 repeat units, glc beta-1,4 man) [cytosol] + H+ [cytosol] + Phosphate [cytosol]
   Genes: k141_39_6

39. Glucomannan transport via ABC system
   ATP [cytosol] + Glucomannan (n=6 repeat units, glc beta-1,4 man) [extracellular space] + H2O [cytosol] -> ADP [cytosol] + Glucomannan (n=6 repeat units, glc beta-1,4 man) [cytosol] + H+ [cytosol] + Phosphate [cytosol]
   Genes: k141_39_6

40. D-glucuronate transport via proton symport, reversible
   D-Glucuronate [extracellular space] + H+ [extracellular space] -> D-Glucuronate [cytosol] + H+ [cytosol]
   Genes: k141_262_66

41. L-glutamine transport via ABC system, EC 3.6.3.21
   ATP [cytosol] + L-Glutamine [extracellular space] + H2O [cytosol] -> ADP [cytosol] + L-Glutamine [cytosol] + H+ [cytosol] + Phosphate [cytosol]
   Genes: k141_10_28 or k141_125_9 or k141_193_7 or k141_39_6 or k141_44_14

42. Glucan transport via ATP transporter
   ATP [cytosol] + Beta-1,3/1,4-glucan (Barley, n=6, Glc beta1->3,4 Glc) [extracellular space] + H2O [cytosol] -> ADP [cytosol] + Beta-1,3/1,4-glucan (Barley, n=6, Glc beta1->3,4 Glc) [cytosol] + H+ [cytosol] + Phosphate [cytosol]

43. Glucan transport via ATP transporter
   ATP [cytosol] + Beta-1,3/1,4-glucan (Barley, n=4, Glc beta1->3,4 Glc) [extracellular space] + H2O [cytosol] -> ADP [cytosol] + Beta-1,3/1,4-glucan (Barley, n=4, Glc beta1->3,4 Glc) [cytosol] + H+ [cytosol] + Phosphate [cytosol]

44. L-glutamate transport via ABC system, EC 3.6.3.21
   ATP [cytosol] + L-Glutamate [extracellular space] + H2O [cytosol] -> ADP [cytosol] + L-Glutamate [cytosol] + H+ [cytosol] + Phosphate [cytosol]
   Genes: k141_10_28 or k141_193_7 or k141_212_83 or k141_39_6 or k141_44_14

45. Glycine betaine transport via ABC system
   ATP [cytosol] + Glycine betaine [extracellular space] + H2O [cytosol] -> ADP [cytosol] + Glycine betaine [cytosol] + H+ [cytosol] + Phosphate [cytosol]
   Genes: k141_249_85 or (k141_249_84 and k141_249_85) or (k141_168_11 and k141_249_84 and k141_249_85) or (k141_249_83 and k141_249_84 and k141_249_85)

46. Glycine transport via ABC system
   ATP [cytosol] + Glycine [periplasm] + H2O [cytosol] -> ADP [cytosol] + Glycine [cytosol] + H+ [cytosol] + Phosphate [cytosol]
   Genes: k141_39_6

47. Glutathione transport
   ATP [cytosol] + Reduced glutathione [extracellular space] + H2O [cytosol] -> ADP [cytosol] + Reduced glutathione [cytosol] + H+ [cytosol] + Phosphate [cytosol]
   Genes: k141_44_14

48. H2s transport (diffusion)
   Hydrogen sulfide [cytosol] <-> Hydrogen sulfide [extracellular space]
   Genes: none (spontaneous)

49. Hexadecanoate transport via proton symport
   H+ [periplasm] + Hexadecanoate (n-C16:0) [periplasm] -> H+ [cytosol] + Hexadecanoate (n-C16:0) [cytosol]

50. Hexanesulfonate transport via ABC system
   ATP [cytosol] + H2O [cytosol] + Hexanesulfonate [extracellular space] -> ADP [cytosol] + H+ [cytosol] + Hexanesulfonate [cytosol] + Phosphate [cytosol]
   Genes: k141_184_1

51. L-histidine transport via ABC system, EC 3.6.3.21
   ATP [cytosol] + H2O [cytosol] + L-Histidine [extracellular space] -> ADP [cytosol] + H+ [cytosol] + L-Histidine [cytosol] + Phosphate [cytosol]
   Genes: k141_10_28 or k141_193_7 or k141_39_6

52. Hydroxymethl pyrimidine phosphate ABC transport
   4-Amino-5-hydroxymethyl-2-methylpyrimidine [extracellular space] + ATP [cytosol] + H2O [cytosol] -> 4-Amino-5-hydroxymethyl-2-methylpyrimidine [cytosol] + ADP [cytosol] + H+ [cytosol] + Phosphate [cytosol]
   Genes: k141_176_40 or k141_273_50

53. L-isoleucine transport via ABC system
   ATP [cytosol] + H2O [cytosol] + L-Isoleucine [extracellular space] -> ADP [cytosol] + H+ [cytosol] + L-Isoleucine [cytosol] + Phosphate [cytosol]
   Genes: k141_10_28 or k141_193_7 or k141_39_6 or k141_39_8

54. Myo-Inositol transport (transport mechanism unknown - evidence from biolog data)
   Myo-Inositol [extracellular space] <-> Myo-Inositol [cytosol]

55. Inositol transport in via proton symport
   H+ [extracellular space] + Myo-Inositol [extracellular space] -> H+ [cytosol] + Myo-Inositol [cytosol]
   Genes: k141_105_53

56. Cysteate transport via ABC system
   L-Cysteate [extracellular space] + ATP [cytosol] + H2O [cytosol] -> L-Cysteate [cytosol] + ADP [cytosol] + H+ [cytosol] + Phosphate [cytosol]
   Genes: k141_184_1

57. L-leucine transport via ABC system
   ATP [cytosol] + H2O [cytosol] + L-Leucine [extracellular space] -> ADP [cytosol] + H+ [cytosol] + L-Leucine [cytosol] + Phosphate [cytosol]
   Genes: k141_10_28 or k141_193_7 or k141_39_6 or k141_39_8

58. L leucine reversible transport via proton symport
   H+ [extracellular space] + L-Leucine [extracellular space] -> H+ [cytosol] + L-Leucine [cytosol]
   Genes: k141_321_8

59. Laminoribiose transport via ABC-transporter
   ATP [cytosol] + H2O [cytosol] + Laminaribiose [extracellular space] -> ADP [cytosol] + H+ [cytosol] + Laminaribiose [cytosol] + Phosphate [cytosol]

60. MALTHPabc
   ATP [cytosol] + H2O [cytosol] + Maltoheptaose [extracellular space] -> ADP [cytosol] + H+ [cytosol] + Maltoheptaose [cytosol] + Phosphate [cytosol]

61. D-Malate transport (transport mechanism unknown - evidence from biolog data)
   D-Malate [extracellular space] <-> D-Malate [cytosol]

62. L malate reversible transport via proton symport
   H+ [extracellular space] + L-Malate [extracellular space] -> H+ [cytosol] + L-Malate [cytosol]
   Genes: k141_202_46

63. Mannotetraose transport via ABC transporter
   ATP [cytosol] + H2O [cytosol] + Mannotetraose [extracellular space] -> ADP [cytosol] + H+ [cytosol] + Mannotetraose [cytosol] + Phosphate [cytosol]

64. L methionine R oxide transport via ABC system
   ATP [cytosol] + H2O [cytosol] + L methionine R oxide [extracellular space] -> ADP [cytosol] + H+ [cytosol] + L methionine R oxide [cytosol] + Phosphate [cytosol]
   Genes: k141_17_36 or k141_249_85

65. L methionine S oxide transport via ABC system
   ATP [cytosol] + H2O [cytosol] + L Methionine S oxide [extracellular space] -> ADP [cytosol] + H+ [cytosol] + L Methionine S oxide [cytosol] + Phosphate [cytosol]
   Genes: k141_17_36 or k141_249_85

66. L-methionine transport via ABC system
   ATP [cytosol] + H2O [cytosol] + L-Methionine [extracellular space] -> ADP [cytosol] + H+ [cytosol] + L-Methionine [cytosol] + Phosphate [cytosol]
   Genes: k141_10_28 or k141_17_36 or k141_193_7 or k141_218_18 or k141_249_85 or k141_39_6

67. Methanesulfonate transport via ABC system
   ATP [cytosol] + H2O [cytosol] + Methanesulfonate [extracellular space] -> ADP [cytosol] + H+ [cytosol] + Methanesulfonate [cytosol] + Phosphate [cytosol]
   Genes: k141_184_1

68. NADH: quinone oxidoreductas, NQR-type
   4 H+ [cytosol] + Sodium [cytosol] + Nicotinamide adenine dinucleotide - reduced [cytosol] + Ubiquinone-8 [cytosol] -> 3 H+ [periplasm] + Sodium [periplasm] + Nicotinamide adenine dinucleotide [cytosol] + Ubiquinol-8 [cytosol]
   Genes: k141_165_10 and k141_165_11 and k141_165_7 and k141_165_9

69. Potassium/sodium symport system (periplasm)
   Potassium [periplasm] + Sodium [periplasm] -> Potassium [cytosol] + Sodium [cytosol]
   Genes: k141_194_17

70. Potassium transport via uniport (facilitated diffusion)
   Potassium [extracellular space] <-> Potassium [cytosol]
   Genes: k141_183_55

71. NAKtr
   Potassium [cytosol] + Sodium [extracellular space] -> Potassium [extracellular space] + Sodium [cytosol]
   Genes: k141_177_9

72. Potassium ABC transporter, EC 3.6.3.10, 3.6.3.12
   ATP [cytosol] + H2O [cytosol] + Potassium [extracellular space] -> ADP [cytosol] + H+ [cytosol] + Potassium [cytosol] + Phosphate [cytosol]
   Genes: k141_249_89 or k141_249_90 or k141_39_31 or (k141_249_89 and k141_249_90) or (k141_249_89 and k141_249_90 and k141_249_91)

73. Sodium proton antiporter (H:NA is 2)
   2 H+ [extracellular space] + Sodium [cytosol] -> 2 H+ [cytosol] + Sodium [extracellular space]
   Genes: k141_262_14 or k141_44_2 or (k141_262_13 and k141_262_14) or (k141_30_36 and k141_44_2)

74. Ammonia ireversible transport (periplasm)
   H+ [periplasm] + Ammonium [periplasm] -> H+ [cytosol] + Ammonium [cytosol]
   Genes: k141_228_187

75. Octadecanoate transport via proton symport
   H+ [periplasm] + Octadecanoate (n-C18:0) [periplasm] -> H+ [cytosol] + Octadecanoate (n-C18:0) [cytosol]

76. Octadecenoate transport via proton symport
   H+ [periplasm] + Octadecenoate (n-C18:1) [periplasm] -> H+ [cytosol] + Octadecenoate (n-C18:1) [cytosol]

77. PIMEtr
   Pimelate [extracellular space] -> Pimelate [cytosol]

78. Phosphate transport via ABC system, EC 3.6.3.27
   ATP [cytosol] + H2O [cytosol] + Phosphate [extracellular space] -> ADP [cytosol] + H+ [cytosol] + 2 Phosphate [cytosol]
   Genes: k141_190_70 or k141_228_112 or k141_228_113 or k141_228_114 or (k141_228_112 and k141_228_113) or (k141_228_112 and k141_228_114) or (k141_228_112 and k141_228_113 and k141_228_114) or (k141_228_112 and k141_228_114 and k141_228_115) or (k141_228_112 and k141_228_113 and k141_228_114 and k141_228_115)

79. Phosphate transport in/out via three Na+ symporter
   3 Sodium [extracellular space] + Phosphate [extracellular space] -> 3 Sodium [cytosol] + Phosphate [cytosol]
   Genes: k141_152_2

80. Inorganic diphosphatase (sodium translocation)
   H2O [cytosol] + Sodium [cytosol] + Diphosphate [cytosol] -> H+ [cytosol] + Sodium [extracellular space] + 2 Phosphate [cytosol]
   Genes: k141_46_45

81. Propanoyl phosphate transport (transport mechanism unknown - evidence from biolog data)
   Propanoyl phosphate [extracellular space] <-> Propanoyl phosphate [cytosol]

82. Diphosphate transport in via ABC system
   ATP [cytosol] + H2O [cytosol] + Diphosphate [extracellular space] -> ADP [cytosol] + H+ [cytosol] + Phosphate [cytosol] + Diphosphate [cytosol]
   Genes: k141_228_112 and k141_228_114 and k141_228_115

83. Diphosphate transporter,
   H+ [extracellular space] + Diphosphate [extracellular space] -> H+ [cytosol] + Diphosphate [cytosol]
   Genes: k141_190_70

84. L-proline transport via ABC system
   ATP [cytosol] + H2O [cytosol] + L-Proline [extracellular space] -> ADP [cytosol] + H+ [cytosol] + Phosphate [cytosol] + L-Proline [cytosol]
   Genes: k141_10_28 or k141_193_7 or k141_249_85 or k141_34_28 or k141_39_6 or (k141_249_84 and k141_249_85) or (k141_249_83 and k141_249_84 and k141_249_85)

85. Putrescine transport via ABC system, EC 3.6.3.31
   ATP [cytosol] + H2O [cytosol] + Putrescine [extracellular space] -> ADP [cytosol] + H+ [cytosol] + Phosphate [cytosol] + Putrescine [cytosol]
   Genes: k141_101_4 or (k141_101_1 and k141_101_2 and k141_101_4) or (k141_101_2 and k141_101_3 and k141_101_4) or (k141_101_1 and k141_101_2 and k141_101_3 and k141_101_4)

86. Agmatine/putrescine antiporter (periplasm)
   Agmatine [periplasm] + Putrescine [cytosol] <-> Agmatine [cytosol] + Putrescine [periplasm]

87. Raffinose transport in via proton symport
   H+ [extracellular space] + Raffinose [extracellular space] -> H+ [cytosol] + Raffinose [cytosol]

88. Riboflavin transport in via proton symport
   H+ [extracellular space] + Riboflavin C17H20N4O6 [extracellular space] -> H+ [cytosol] + Riboflavin C17H20N4O6 [cytosol]
   Genes: k141_151_70 and k141_184_1

89. SALCt
   Salicylate [extracellular space] <-> Salicylate [cytosol]

90. SKMt2
   H+ [extracellular space] + Shikimate [extracellular space] -> H+ [cytosol] + Shikimate [cytosol]

91. Siderophore Mediated Iron Acquisition: Staphyloferrin A transport via ABC
   ATP [cytosol] + H2O [cytosol] + Iron bound extracellular staphyloferrin B [extracellular space] -> ADP [cytosol] + Fe2+ [cytosol] + H+ [cytosol] + Phosphate [cytosol] + Staphyloferrin B [cytosol]
   Genes: k141_304_5

92. STFRNBt
   Staphyloferrin B [cytosol] -> Staphyloferrin B [extracellular space]

93. Siderophore Mediated Iron Acquisition: Staphyloferrin B transport via ABC
   ATP [cytosol] + H2O [cytosol] + Iron bound extracellular staphyloferrin A [extracellular space] -> ADP [cytosol] + Fe2+ [cytosol] + H+ [cytosol] + Phosphate [cytosol] + Staphyloferrin A [cytosol]
   Genes: k141_304_5

94. Siderophore Mediated Iron Acquisition: Staphyloferrin A export
   ATP [cytosol] + H2O [cytosol] + Staphyloferrin A [cytosol] -> ADP [cytosol] + H+ [cytosol] + Phosphate [cytosol] + Staphyloferrin A [extracellular space]
   Genes: k141_304_5

95. Sulfate transport in via proton symport
   H+ [extracellular space] + Sulfate [extracellular space] -> H+ [cytosol] + Sulfate [cytosol]
   Genes: k141_174_7

96. Spermidine transport via ABC system, EC 3.6.3.31
   ATP [cytosol] + H2O [cytosol] + Spermidine [extracellular space] -> ADP [cytosol] + H+ [cytosol] + Phosphate [cytosol] + Spermidine [cytosol]
   Genes: k141_101_2 or k141_101_4 or (k141_101_1 and k141_101_2 and k141_101_4) or (k141_101_2 and k141_101_3 and k141_101_4)

97. Sucrose ABC transporter (periplasm)
   ATP [cytosol] + H2O [cytosol] + Sucrose [periplasm] -> ADP [cytosol] + H+ [cytosol] + Phosphate [cytosol] + Sucrose [cytosol]
   Genes: k141_249_85

98. Sulfate transport via ABC system, EC 3.6.3.25
   ATP [cytosol] + H2O [cytosol] + Sulfate [extracellular space] -> ADP [cytosol] + H+ [cytosol] + Phosphate [cytosol] + Sulfate [cytosol]
   Genes: k141_174_7 or k141_39_6

99. Sulfur diffusion
   Sulfur [extracellular space] <-> Sulfur [cytosol]
   Genes: none (spontaneous)

100. D-tartrate transport (transport mechanism unknown - evidence from biolog data)
   D-tartrate [extracellular space] <-> D-tartrate [cytosol]

101. Taurine transport via ABC system, EC 3.6.3.36
   ATP [cytosol] + H2O [cytosol] + Taurine [extracellular space] -> ADP [cytosol] + H+ [cytosol] + Phosphate [cytosol] + Taurine [cytosol]
   Genes: k141_184_1

102. Thiamine transport via ABC system
   ATP [cytosol] + H2O [cytosol] + Thiamin [extracellular space] -> ADP [cytosol] + H+ [cytosol] + Phosphate [cytosol] + Thiamin [cytosol]
   Genes: k141_176_40 or k141_273_50

103. Tetradecanoate transport via proton symport
   H+ [periplasm] + Tetradecanoate (n-C14:0) [periplasm] -> H+ [cytosol] + Tetradecanoate (n-C14:0) [cytosol]

104. Urate permease
   H+ [extracellular space] + Urate [extracellular space] -> H+ [cytosol] + Urate [cytosol]
   Genes: k141_318_20

105. Uracil transport in via proton symport
   H+ [extracellular space] + Uracil [extracellular space] -> H+ [cytosol] + Uracil [cytosol]
   Genes: k141_318_20

106. L-valine transport via ABC system
   ATP [cytosol] + H2O [cytosol] + L-Valine [extracellular space] -> ADP [cytosol] + H+ [cytosol] + Phosphate [cytosol] + L-Valine [cytosol]
   Genes: k141_10_28 or k141_193_7 or k141_39_6 or k141_39_8

107. L valine reversible transport via proton symport
   H+ [extracellular space] + L-Valine [extracellular space] -> H+ [cytosol] + L-Valine [cytosol]
   Genes: k141_321_8

108. Xanthine transport in via proton symport
   H+ [extracellular space] + Xanthine [extracellular space] -> H+ [cytosol] + Xanthine [cytosol]
   Genes: k141_318_20

109. Xylotriose ABC transport
   ATP [cytosol] + H2O [cytosol] + Xylotriose [extracellular space] -> ADP [cytosol] + H+ [cytosol] + Phosphate [cytosol] + Xylotriose [cytosol]

110. Oligo-xylan ABC transport
   ATP [cytosol] + H2O [cytosol] + Xylan (4 backbone units, 1 glcur side chain) [extracellular space] -> ADP [cytosol] + H+ [cytosol] + Phosphate [cytosol] + Xylan (4 backbone units, 1 glcur side chain) [cytosol]

111. Xylobiose ABC transport
   ATP [cytosol] + H2O [cytosol] + Xylobiose [extracellular space] -> ADP [cytosol] + H+ [cytosol] + Phosphate [cytosol] + Xylobiose [cytosol]

112. D-xylose transport via ABC system
   ATP [cytosol] + H2O [cytosol] + D-Xylose [extracellular space] -> ADP [cytosol] + H+ [cytosol] + Phosphate [cytosol] + D-Xylose [cytosol]
   Genes: k141_249_25

113. D-xylose transport in via proton symport
   H+ [extracellular space] + D-Xylose [extracellular space] -> H+ [cytosol] + D-Xylose [cytosol]
   Genes: k141_105_53

114. Zinc transport via ABC system, EC 3.6.3.5
   ATP [cytosol] + H2O [cytosol] + Zinc [extracellular space] -> ADP [cytosol] + H+ [cytosol] + Phosphate [cytosol] + Zinc [cytosol]
   Genes: k141_300_12 or k141_34_28 or (k141_249_39 and k141_321_38) or (k141_321_38 and k141_34_28) or (k141_34_28 and k141_34_29)

115. Facilitated diffusion
   Folate [extracellular space] -> Folate [cytosol]
   Genes: k141_151_70 and k141_184_1

116. Acetoin transport via ABC system
   R Acetoin [extracellular space] + ATP [cytosol] + H2O [cytosol] -> R Acetoin [cytosol] + ADP [cytosol] + H+ [cytosol] + Phosphate [cytosol]
   Genes: k141_46_100 or (k141_151_70 and k141_212_83)

117. Acetoin efflux  via ABC system
   R Acetoin [cytosol] + ATP [cytosol] + H2O [cytosol] -> R Acetoin [extracellular space] + ADP [cytosol] + H+ [cytosol] + Phosphate [cytosol]
   Genes: k141_151_70 and k141_212_83

118. Choline transport via ABC system
   ATP [cytosol] + Choline [extracellular space] + H2O [cytosol] -> ADP [cytosol] + Choline [cytosol] + H+ [cytosol] + Phosphate [cytosol]
   Genes: k141_249_85 or (k141_168_11 and k141_249_84 and k141_249_85)

119. T00114b
   ATP [cytosol] + Choline [cytosol] + H2O [cytosol] -> ADP [cytosol] + Choline [extracellular space] + H+ [cytosol] + Phosphate [cytosol]
   Genes: k141_249_85

120. Cobalt (Co+2) transport via diffusion (extracellular to cytoplasm)
   Co2+ [cytosol] <-> Co2+ [extracellular space]
   Genes: k141_190_65 or k141_284_7 or k141_34_44

121. Cobalt transport via ABC system
   ATP [cytosol] + Co2+ [extracellular space] + H2O [cytosol] -> ADP [cytosol] + Co2+ [cytosol] + H+ [cytosol] + Phosphate [cytosol]
   Genes: k141_184_1 or k141_199_29

122. Copper transport via ABC system, EC 3.6.3.4
   ATP [cytosol] + Copper [extracellular space] + H2O [cytosol] -> ADP [cytosol] + Copper [cytosol] + H+ [cytosol] + Phosphate [cytosol]
   Genes: k141_217_5

123. Copper export via ATPase, EC 3.6.3.4
   ATP [cytosol] + Copper [cytosol] + H2O [cytosol] -> ADP [cytosol] + Copper [extracellular space] + H+ [cytosol] + Phosphate [cytosol]
   Genes: k141_217_5

124. LACLt2
   L-Lactate [extracellular space] <-> L-Lactate [cytosol]
   Genes: k141_190_75

125. Malate HNa lactate antiporter
   2 H+ [extracellular space] + L-Lactate [cytosol] + L-Malate [extracellular space] + Sodium [cytosol] -> 2 H+ [cytosol] + L-Lactate [extracellular space] + L-Malate [cytosol] + Sodium [extracellular space]
   Genes: k141_30_36

126. D-methionine transport via ABC system
   ATP [cytosol] + H2O [cytosol] + D-Methionine [extracellular space] -> ADP [cytosol] + H+ [cytosol] + D-Methionine [cytosol] + Phosphate [cytosol]
   Genes: k141_17_36 or k141_193_7 or k141_218_18 or k141_249_85 or (k141_249_84 and k141_44_14)

127. Methionine antiporter
   H+ [extracellular space] + D-Methionine [cytosol] -> H+ [cytosol] + D-Methionine [extracellular space]
   Genes: k141_331_109

128. Magnesium transport via ABC system, EC 3.6.3.2
   ATP [cytosol] + H2O [cytosol] + Magnesium [extracellular space] -> ADP [cytosol] + H+ [cytosol] + Magnesium [cytosol] + Phosphate [cytosol]
   Genes: k141_284_7

129. Magnesium transport in/out via permease (no H+)
   Magnesium [cytosol] <-> Magnesium [extracellular space]
   Genes: k141_165_22 or k141_190_65 or k141_284_7 or k141_34_44 or k141_57_5

130. Manganese transport via ABC system, EC 3.6.3.35
   ATP [cytosol] + H2O [cytosol] + Manganese [extracellular space] -> ADP [cytosol] + H+ [cytosol] + Manganese [cytosol] + Phosphate [cytosol]
   Genes: k141_331_103 or k141_34_28 or (k141_321_38 and k141_34_28)

131. Mn2t
   2 H+ [extracellular space] + Manganese [cytosol] -> 2 H+ [cytosol] + Manganese [extracellular space]
   Genes: k141_184_7

132. Manganese transport in via proton symport
   H+ [extracellular space] + Manganese [extracellular space] -> H+ [cytosol] + Manganese [cytosol]
   Genes: k141_184_7

133. Molybdate transport via ABC system, EC 3.6.3.29
   ATP [cytosol] + H2O [cytosol] + Molybdate [extracellular space] -> ADP [cytosol] + H+ [cytosol] + Molybdate [cytosol] + Phosphate [cytosol]
   Genes: k141_101_2 and k141_218_18

134. T06232b, EC 3.6.3.29
   ATP [cytosol] + H2O [cytosol] + Molybdate [cytosol] -> ADP [cytosol] + H+ [cytosol] + Molybdate [extracellular space] + Phosphate [cytosol]
   Genes: k141_101_2 and k141_218_18

135. Nickel transport via ABC system, EC 3.6.3.24
   ATP [cytosol] + H2O [cytosol] + Nickel [extracellular space] -> ADP [cytosol] + H+ [cytosol] + Nickel [cytosol] + Phosphate [cytosol]
   Genes: k141_39_28 or k141_44_14

136. Nickel transport in/out via permease(noH+)
   Nickel [cytosol] <-> Nickel [extracellular space]
   Genes: k141_190_65

137. D-ribose transport via ABC system, EC 3.6.3.17
   ATP [cytosol] + H2O [cytosol] + D-Ribose [extracellular space] -> ADP [cytosol] + H+ [cytosol] + Phosphate [cytosol] + D-Ribose [cytosol]
   Genes: k141_199_29 or k141_249_25 or (k141_249_25 and k141_299_20)

138. D ribose transport out via ABC system
   ATP [cytosol] + H2O [cytosol] + D-Ribose [cytosol] -> ADP [cytosol] + H+ [cytosol] + Phosphate [cytosol] + D-Ribose [extracellular space]
   Genes: k141_199_29

Genes: k141_46_100, k141_151_70, k141_212_83, k141_10_28, k141_193_7, k141_39_6, k141_39_8, k141_105_53, k141_119_2, k141_202_46, k141_44_14, k141_184_1, k141_33_20, k141_217_5, k141_300_12, k141_249_85, k141_168_11, k141_249_84, k141_190_65, k141_284_7, k141_34_44, k141_199_29, k141_176_37, k141_176_11, k141_328_16, k141_297_23, k141_304_5, k141_101_4, k141_10_48, k141_10_49, k141_34_28, k141_184_21, k141_190_72, k141_273_50, k141_304_4, k141_262_66, k141_262_68, k141_60_4, k141_125_9, k141_249_83, k141_176_40, k141_249_89, k141_249_90, k141_39_31, k141_249_91, k141_183_55, k141_190_75, k141_321_8, k141_30_36, k141_17_36, k141_218_18, k141_331_109, k141_165_22, k141_57_5, k141_331_103, k141_321_38, k141_184_7, k141_101_2, k141_165_10, k141_165_11, k141_165_7, k141_165_9, k141_194_17, k141_177_9, k141_262_14, k141_44_2, k141_262_13, k141_228_187, k141_39_28, k141_190_70, k141_228_112, k141_228_113, k141_228_114, k141_228_115, k141_152_2, k141_46_45, k141_101_1, k141_101_3, k141_249_25, k141_299_20, k141_174_7, k141_318_20, k141_249_39, k141_34_29

Subsystem: Transport